Path2Models BMID000000141421: Styrene degradation
Organism: Bacillus cereus (strain ATCC 10987)
3 reactions and 4 genes.
The model assigns no subsystems; reactions are grouped by the KEGG pathway of their KEGG reaction, so a group may be only a fragment of its pathway. Arrows are two-way because the pipeline did not curate directions.

reaction | equation | compartment | EC | gene rule | PMID
MNXR2959_i: Homogentisate:oxygen 1,2-oxidoreductase (decyclizing) | H(+) + 4-maleylacetoacetate <=> homogentisate + dioxygen | intracellular | 1.13.11.5 | BCE_0262 | -
MNXR706_i: 2-phenylacetamide amidohydrolase | H(+) + H2O + 2-phenylacetamide <=> H(+) + NH4(+) + phenylacetate | intracellular | 3.5.1.4 | BCE_2005 or BCE_2143 or BCE_2616 | -
MNXR55043_i: R05551 | H2O + acrylamide <=> acrylate + NH4(+) | intracellular | 3.5.1.4, 3.5.1.49 | BCE_2005 or BCE_2143 or BCE_2616 | -

Genes: BCE_0262, BCE_2005, BCE_2143, BCE_2616